One subsystem of 570508.6 (emmamglass/Bacterial_Pathogens_GENRE_Database), a genome-scale metabolic model of Helicobacter pylori P12: 19 reactions and 15 genes.
The model file names no subsystems; reactions are grouped by the subsystem or pathway that their identifiers have in BiGG, VMH, KEGG or MetaCyc, so a group may be only a fragment of its pathway.
Gene identifiers with a prefix, such as hpp:HPP12_1385, appear to be sequence matches in KEGG and can belong to other species.

1. 7-Aminomethyl-7-Carbaguanine:Nadp+ Oxidoreductase, EC 1.7.1.13
   Base Q + 2 NADP ⇌ 7-Cyano-7-deazaguanine + 2 NADPH + 3 H+  (cytosol)
   Genes: hpp:HPP12_1385

2. Molybdenum Cofactor Biosynthesis Protein 1, EC 4.1.99.18
   H2O + GTP → 8-amino-2,12,12-trihydroxy-4,4a,5a,6,9,10,11,11a,12,12a-decahydro-[1,3,2]dioxaphosphinino[4',5':5,6]pyrano[3,2-g]pteridine 2-oxide + PPi + H+  (cytosol)
   Genes: pfu:PF0090 or hpp:HPP12_0777

3. Dihydroneopterin Aldolase, EC 4.1.2.25
   Dihydroneopterin ⇌ Glycolaldehyde + 6-hydroxymethyl dihydropterin  (cytosol)
   Genes: hpp:HPP12_1488

4. 2-Amino-4-hydroxy-6-hydroxymethyl-7,8-dihydropteridine:4-, EC 2.5.1.15
   ABEE + 6-hydroxymethyl dihydropterin ⇌ H2O + Dihydropteroate  (cytosol)
   Genes: hpp:HPP12_1198

5. 7,8-dihydrofolate synthetase, EC 6.3.2.12, 6.3.2.17
   ATP + L-Glutamate + Dihydropteroate → Dihydrofolate + ADP + Phosphate + H+  (cytosol)
   Genes: hpp:HPP12_1539

6. 2-amino-4-hydroxy-6-hydroxymethyldihydropteridine diphosphokinase, EC 2.7.6.3
   ATP + 6-hydroxymethyl dihydropterin ⇌ AMP + 2 H+ + 2-Amino-4-hydroxy-6-hydroxymethyl-7-8-dihydropteridinediphosphate  (cytosol)
   Genes: hpp:HPP12_0408

7. (2-amino-4-hydroxy-7,8-dihydropteridin-6-yl)methyl-diphosphate:4-aminobenzoate 2-amino-4-hydroxydihydropteridine-6-methenyltransferase, EC 2.5.1.15
   ABEE + 2-Amino-4-hydroxy-6-hydroxymethyl-7-8-dihydropteridinediphosphate → Dihydropteroate + PPi  (cytosol)
   Genes: hpp:HPP12_1198

8. 7-carboxy-7-carbaguanine:ammonia ligase (ADP-forming), EC 6.3.4.20
   2-amino-4-oxo-4,7-dihydro-3H-pyrrolo[2,3-d]pyrimidine-5-carboxylate + ATP + NH3 → H2O + ADP + Phosphate + H+ + 7-Cyano-7-deazaguanine  (cytosol)
   Genes: hpp:HPP12_0651

9. Gtp 8,9-Hydrolase, EC 3.5.4.16
   H2O + GTP → Formamidopyrimidine nucleoside triphosphate + H+  (cytosol)
   Genes: wsu:WS2117 or hpp:HPP12_0925 or hpp:HPP12_0955

10. Formamidopyrimidine Nucleoside Triphosphate Amidohydrolase, EC 3.5.4.16
   H2O + Formamidopyrimidine nucleoside triphosphate ⇌ 2,5-Diaminopyrimidine nucleoside triphosphate + Formate + H+  (cytosol)
   Genes: wsu:WS2117 or hpp:HPP12_0925 or hpp:HPP12_0955

11. 2,5-Diaminopyrimidine Nucleoside Triphosphate Mutase, EC 3.5.4.16
   2,5-Diaminopyrimidine nucleoside triphosphate ⇌ 2,5-Diamino-6-(5'-triphosphoryl-3',4'-trihydroxy-2'-oxopentyl)- amino-4-oxopyrimidine  (cytosol)
   Genes: wsu:WS2117 or hpp:HPP12_0925 or hpp:HPP12_0955

12. 2-Amino-4-Hydroxy-6-(Erythro-1,2,3-Trihydroxypropyl) Dihydropteridine Triphosphate Hydrolase, EC 3.5.4.16
   2,5-Diamino-6-(5'-triphosphoryl-3',4'-trihydroxy-2'-oxopentyl)- amino-4-oxopyrimidine → H2O + 7,8-Dihydroneopterin 3'-triphosphate  (cytosol)
   Genes: wsu:WS2117 or hpp:HPP12_0925 or hpp:HPP12_0955

13. Dihydroneopterin triphosphate pyrophosphatase, EC 3.6.1.-, 3.6.1.67
   7,8-Dihydroneopterin 3'-triphosphate + H2O → Dihydroneopterin phosphate + PPi + H+  (cytosol)
   Genes: rev:HUE57_15185

14. 2-Amino-4-Hydroxy-6-(Erythro-1,2,3-Trihydroxypropyl) Dihydropteridine Triphosphate Lyase, EC 4.2.3.12
   7,8-Dihydroneopterin 3'-triphosphate ⇌ Triphosphate + 6-Pyruvoyltetrahydropterin  (cytosol)
   Genes: hpp:HPP12_0929 or hpye:HPOKI154_00385

15. 7,8-Dihydroneopterin 3'-Triphosphate Acetaldehyde-Lyase (6-Carboxy-5,6,7,8-Tetrahydropterin And Triphosphate-Forming), EC 4.1.2.50
   H2O + 7,8-Dihydroneopterin 3'-triphosphate ⇌ 2-amino-4-oxo-3,4,5,6,7,8-hexahydropteridine-6-carboxylate + H+ + Acetaldehyde + Triphosphate  (cytosol)
   Genes: hpp:HPP12_0929 or hpye:HPOKI154_00385

16. Aminodeoxychorismate Synthase, EC 2.6.1.85
   L-Glutamine + Chorismate ⇌ ADC + L-Glutamate  (cytosol)
   Genes: hpp:HPP12_0292

17. Folylpolyglutamate synthase, EC 6.3.2.17
   ATP + L-Glutamate + Tetrahydrofolate ⇌ THF-L-glutamate + ADP + Phosphate + H+  (cytosol)
   Genes: hpp:HPP12_1539

18. Tetrahydrofolyl-[Glu](n):L-glutamate gamma-ligase (ADP-forming), EC 6.3.2.17
   ATP + L-Glutamate ⇌ ADP + Phosphate + THF-L-glutamate  (cytosol)
   Genes: hpp:HPP12_1539

19. Aminodeoxychorismate Lyase, EC 4.1.3.38
   ADC → Pyruvate + H+ + ABEE  (cytosol)
   Genes: hpp:HPP12_0292

Subsystem: Folate biosynthesis